One subsystem of Oryza_sativa_SEED_model (dengxiao01/model_contorl), a genome-scale metabolic model of Oryza sativa: 3 reactions and 3 genes.
The model file names no subsystems; reactions are grouped by the subsystem or pathway that their identifiers have in BiGG, VMH, KEGG or MetaCyc, so a group may be only a fragment of its pathway.

- NADPH + Ox-Thioredoxin → NADP + H+ + Red-Thioredoxin in the cytosol_0. NADPH thioredoxin reductase (EC 1.8.1.9), encoded by LOC_Os02g48290.1 or LOC_Os06g22140.1 or LOC_Os07g46410.1.
- NADPH + Ox-Thioredoxin → NADP + H+ + Red-Thioredoxin in the stroma_0. NADPH thioredoxin reductase d0 (EC 1.8.1.9), encoded by LOC_Os02g48290.1 or LOC_Os06g22140.1 or LOC_Os07g46410.1.
- NADPH + Ox-Thioredoxin → NADP + H+ + Red-Thioredoxin in the mitochondria_0. NADPH thioredoxin reductase m0 (EC 1.8.1.9), encoded by LOC_Os02g48290.1 or LOC_Os06g22140.1 or LOC_Os07g46410.1.

Genes: LOC_Os02g48290.1, LOC_Os06g22140.1, LOC_Os07g46410.1

Subsystem: thioredoxin pathway